Streptomycin biosynthesis in Parageobacillus toebii
Subsystem of Parageobacillus_toebii_MAG_02_testmultiplegenomes (TheMEMOLab/SalmonMicrobialGenomeAtlas_SMGA), a genome-scale metabolic model of Parageobacillus toebii. It holds 6 reactions and 2 genes.
The model file names no subsystems; reactions are grouped by the subsystem or pathway that their identifiers have in BiGG, VMH, KEGG or MetaCyc, so a group may be only a fragment of its pathway.

1. ATP D glucose 6 phosphotransferase, EC 2.7.1.1, 2.7.1.2
   ATP + D-Glucose ⇌ H+ + ADP + D-Glucose 6-phosphate  (cytosol)
   Genes: Parageobacillus_toebii_MAG_02__testmultiplegenomes.RAST.CDS.1137

2. 1D myo Inositol 3 phosphate phosphohydrolase, EC 3.1.3.25
   H2O + 1D-myo-Inositol 3-phosphate → Phosphate + Myo-Inositol  (cytosol)
   Genes: Parageobacillus_toebii_MAG_02__testmultiplegenomes.RAST.CDS.860

3. dTTP alpha D glucose 1 phosphate thymidylyltransferase, EC 2.7.7.24
   D-Glucose 1-phosphate + DTTP → Diphosphate + DTDPglucose  (cytosol)
   Genes: unknown gene

4. dTDPglucose 4 6 hydro lyase, EC 4.2.1.46
   DTDPglucose → H2O + DTDP-4-dehydro-6-deoxy-D-glucose  (cytosol)
   Genes: unknown gene

5. dTDP 4 dehydro 6 deoxy D glucose 3 5 epimerase, EC 5.1.3.13
   DTDP-4-dehydro-6-deoxy-D-glucose → DTDP-4-dehydro-6-deoxy-L-mannose  (cytosol)
   Genes: unknown gene

6. dTDP 6 deoxy L mannose NADP plus 4 oxidoreductase, EC 1.1.1.133
   H+ + NADPH + DTDP-4-dehydro-6-deoxy-L-mannose → NADP+ + DTDP-L-rhamnose  (cytosol)
   Genes: unknown gene